Phosphatidylcholine Biosynthesis PC(18:0/20:0) (SMP0080572, PW081588)

Organism: Bos taurus
Category: Metabolite Pathway / Metabolic
Propagated by homology from SMP0014373

Steps
1. PS(18:0/20:0) => PE(18:0/20:0) + Carbon dioxide; catalysed by Phosphatidylserine decarboxylase proenzyme, mitochondrial (PISD)
2. Transport: PE(18:0/20:0) [Mitochondrial Inner Membrane] => PE(18:0/20:0) [Mitochondrial membrane]
3. Transport: PE(18:0/20:0) [Endoplasmic Reticulum Membrane] => PE(18:0/20:0) [Mitochondrial membrane]
4. PE(18:0/20:0) + S-Adenosylmethionine => S-Adenosylhomocysteine + PE-NMe(18:0/20:0); catalysed by Phosphatidylethanolamine N-methyltransferase (PEMT)
5. PE-NMe(18:0/20:0) + S-Adenosylmethionine => S-Adenosylhomocysteine + PE-NMe2(18:0/20:0); catalysed by Phosphatidylethanolamine N-methyltransferase (PEMT); EC 2.1.1.71
6. PE-NMe2(18:0/20:0) + S-Adenosylmethionine => S-Adenosylhomocysteine + PC(18:0/20:0); catalysed by Phosphatidylethanolamine N-methyltransferase (PEMT); EC 2.1.1.71
7. Transport: PC(18:0/20:0) [Endoplasmic Reticulum Membrane] => PC(18:0/20:0) [Mitochondrial membrane]
8. Ethanolamine + Adenosine triphosphate => Adenosine diphosphate + Hydrogen Ion + O-Phosphoethanolamine; catalysed by Choline kinase alpha (CHKA); EC 2.7.1.82
9. Cytidine triphosphate + O-Phosphoethanolamine => CDP-Ethanolamine + Pyrophosphate; catalysed by Ethanolamine-phosphate cytidylyltransferase (PCYT2); EC 2.7.7.14
10. CDP-Ethanolamine + DG(18:0/20:0/0:0) => Cytidine monophosphate + PE(18:0/20:0); catalysed by Ethanolaminephosphotransferase 1 (SELENOI)
11. Choline + Adenosine triphosphate => Adenosine diphosphate + Phosphorylcholine; catalysed by Choline kinase alpha (CHKA)
12. Cytidine triphosphate + Phosphorylcholine => CDP-Choline + Pyrophosphate; catalysed by Ethanolamine-phosphate cytidylyltransferase (PCYT2); EC 2.7.7.15
13. CDP-Choline + DG(18:0/20:0/0:0) => Cytidine monophosphate + Hydrogen Ion + PC(18:0/20:0); catalysed by Ethanolaminephosphotransferase 1 (SELENOI)

Proteins
Phosphatidylethanolamine N-methyltransferase (PEMT, Q7YRH6); Phosphatidylserine decarboxylase proenzyme, mitochondrial (PISD, Q58DH2); Ethanolamine-phosphate cytidylyltransferase (PCYT2, Q5EA75); Choline kinase alpha (CHKA, F1MI39); Ethanolaminephosphotransferase 1 (SELENOI, Q17QM4)

Metabolites
Adenosine diphosphate; Adenosine triphosphate; CDP-Choline; CDP-Ethanolamine; Carbon dioxide; Choline; Cytidine monophosphate; Cytidine triphosphate; DG(18:0/20:0/0:0); Ethanolamine; Hydrogen Ion; O-Phosphoethanolamine; PC(18:0/20:0); PE(18:0/20:0); PE-NMe(18:0/20:0); PE-NMe2(18:0/20:0); PS(18:0/20:0); Phosphorylcholine; Pyrophosphate; S-Adenosylhomocysteine; S-Adenosylmethionine

Description
Phosphatidylcholines (PC) are a class of phospholipids that incorporate a phosphocholine headgroup into a diacylglycerol backbone. They are the most abundant phospholipid in eukaryotic cell membranes and has both structural and signalling roles. In eukaryotes, there exist two phosphatidylcholine biosynthesis pathways: the Kennedy pathway and the methylation pathway. The Kennedy pathway begins with the direct phosphorylation of free choline into phosphocholine followed by conversion into CDP-choline and subsequently phosphatidylcholine. It is the major synthesis route in animals. The methylation pathway involves the 3 successive methylations of phosphatidylethanolamine to form phosphatidylcholine. The first reaction of the Kennedy pathway involves the cytosol-localized enzyme choline/ethanolamine kinase catalyzing the conversion of choline into phosphocholine. Second, choline-phosphate cytidylyltransferase, localized to the endoplasmic reticulum membrane, catalyzes the conversion of phosphocholine to CDP-choline. Last, choline/ethanolaminephosphotransferase catalyzes phosphatidylcholine biosynthesis from CDP-choline. It requires either magnesium or manganese ions as cofactors. A parallel Kennedy pathway forms phosphatidylethanolamine from ethanolamine - the only difference being a different enzyme, ethanolamine-phosphate cytidylyltransferase, catalyzing the second step. Phosphatidylethanolamine is also synthesized from phosphatidylserine in the mitochondrial membrane by phosphatidylserine decarboxylase. Phosphatidylethanolamine funnels into the methylation pathway in which phosphatidylethanolamine N-methyltransferase (PEMT) then catalyzes three sequential N-methylation steps to convert phosphatidylethanolamine to phosphatidylcholine. PEMT uses S-adenosyl-L-methionine as a methyl donor.

References
PMID 16305752, PMID 19393038, PMID 6859873